1280.0 (lanl/friendlyNets): genome-scale metabolic model of Staphylococcus aureus
File 1280.0.xml in the GitHub repository lanl/friendlyNets.

The model has 1188 reactions, 1084 metabolites and 772 genes. Metabolites by compartment: cytosol 981, extracellular space 103.
The model file names no subsystems; reactions are grouped by the subsystem or pathway that their identifiers have in BiGG, VMH, KEGG or MetaCyc, so a group may be only a fragment of its pathway.

Subsystems (reactions, genes):
- Reactions with no subsystem: 261, 202
- Transport: 123, 149
- Exchange and demand reactions: 106, 0
- Purine metabolism: 69, 55
- Pyrimidine metabolism: 66, 36
- Fatty acid biosynthesis: 31, 12
- Glycine, serine and threonine metabolism: 27, 33
- Glycolysis / Gluconeogenesis: 22, 27
- Arginine and proline metabolism: 22, 31
- Porphyrin and chlorophyll metabolism: 20, 13
- Phenylalanine, tyrosine and tryptophan biosynthesis: 18, 16
- Folate biosynthesis: 16, 12
- Cysteine and methionine metabolism: 16, 13
- Amino sugar and nucleotide sugar metabolism: 15, 16
- Nicotinate and nicotinamide metabolism: 15, 9
- Alanine, aspartate and glutamate metabolism: 15, 16
- Pentose phosphate pathway: 14, 13
- Valine, leucine and isoleucine degradation: 13, 7
- Lysine biosynthesis: 13, 9
- Fatty acid elongation: 12, 4
- Citrate cycle (TCA cycle): 12, 11
- Pantothenate and CoA biosynthesis: 12, 11
- Histidine metabolism: 12, 14
- Ubiquinone and other terpenoid-quinone biosynthesis: 12, 10
- Valine, leucine and isoleucine biosynthesis: 11, 9
- Fatty Acid Degradation: 10, 6
- Terpenoid backbone biosynthesis: 10, 8
- Riboflavin metabolism: 9, 5
- One carbon pool by folate: 9, 7
- Galactose metabolism: 9, 17
- Peptidoglycan biosynthesis: 8, 6
- biotin biosynthesis I: 8, 6
- Pyruvate metabolism: 7, 9
- Thiamine metabolism: 7, 5
- Glyoxylate and dicarboxylate metabolism: 7, 5
- Biotin metabolism: 7, 5
- Glycerophospholipid metabolism: 6, 6
- molybdenum cofactor biosynthesis: 6, 5
- Methane metabolism: 5, 5
- Fructose and mannose metabolism: 5, 5
- superpathway of chorismate metabolism: 4, 3
- Propanoate metabolism: 4, 5
- Vitamin B6 metabolism: 4, 4
- Phenylalanine metabolism: 3, 6
- Nitrogen metabolism: 3, 2
- D-Alanine metabolism: 3, 3
- D-Glutamine and D-glutamate metabolism: 3, 3
- Glutathione metabolism: 3, 6
- Butanoate metabolism: 3, 5
- Glycerolipid metabolism: 3, 5
- beta-Alanine metabolism: 3, 4
- staphyloxanthin biosynthesis: 3, 1
- 6-hydroxymethyl-dihydropterin diphosphate biosynthesis II (Methanocaldococcus): 3, 0
- ubiquinol-8 biosynthesis (eukaryotic): 3, 0
- mevalonate pathway III (archaea): 3, 0
- Starch and sucrose metabolism: 2, 2
- Lysine degradation: 2, 1
- glycerol-3-phosphate to cytochrome bo oxidase electron transfer: 2, 1
- Taurine and hypotaurine metabolism: 2, 2
- Inositol phosphate metabolism: 2, 1
- Carbon fixation in photosynthetic organisms: 2, 3
- Aminobenzoate degradation: 2, 2
- Pentose and glucuronate interconversions: 2, 3
- Carbon fixation pathways in prokaryotes: 2, 2
- Lipoic acid metabolism: 2, 2
- Streptomycin biosynthesis: 2, 2
- adenosylcobalamin biosynthesis II (aerobic): 2, 1
- aerobic respiration I (cytochrome c): 2, 5
- Sulfur metabolism: 2, 4
- long-chain fatty acid activation: 2, 2
- Tryptophan metabolism: 2, 1
- bis(guanylyl molybdenum cofactor) biosynthesis: 2, 1
- Biosynthesis of siderophore group nonribosomal peptides: 1, 1
- S-adenosyl-L-methionine cycle I: 1, 1
- (aminomethyl)phosphonate degradation: 1, 1
- poly(ribitol phosphate) wall teichoic acid biosynthesis I (B. subtilis): 1, 1
- Cyanoamino acid metabolism: 1, 1
- L-lysine biosynthesis I: 1, 1
- glycerol degradation I: 1, 1
- Synthesis and degradation of ketone bodies: 1, 1
- 1,3-propanediol biosynthesis (engineered): 1, 1
- superoxide radicals degradation: 1, 2
- TCA cycle VII (acetate-producers): 1, 2
- Butirosin and neomycin biosynthesis: 1, 1
- Aminoacyl-tRNA biosynthesis: 1, 1
- rubber biosynthesis: 1, 1
- glycerol degradation V: 1, 4
- heterolactic fermentation: 1, 1
- ATP biosynthesis: 1, 9
- Tyrosine metabolism: 1, 1
- superpathway of methylglyoxal degradation: 1, 1
- ophiobolin F biosynthesis: 1, 2
- enterobacterial common antigen biosynthesis: 1, 1
- phenylmercury acetate degradation: 1, 1
- pyruvate to cytochrome bo oxidase electron transfer: 1, 1
- Styrene degradation: 1, 1
- superpathway of histidine, purine, and pyrimidine biosynthesis: 1, 1
- Lipopolysaccharide biosynthesis: 1, 1
- 9-decynoate biosynthesis: 1, 1
- sedoheptulose bisphosphate bypass: 1, 1
- pyruvate fermentation to ethanol II: 1, 1
- pentose phosphate pathway (oxidative branch) I: 1, 1
- thiamine diphosphate biosynthesis I (E. coli): 1, 1
- base-degraded thiamine salvage: 1, 1
- biotin biosynthesis II: 1, 1
- guanylyl molybdenum cofactor biosynthesis: 1, 1
- pyruvate fermentation to acetate and lactate I: 1, 4
- Carotenoid biosynthesis: 1, 1
- UDP-N-acetyl-beta-L-fucosamine biosynthesis: 1, 1
- L-lysine degradation VII: 1, 0
- choline-O-sulfate degradation: 1, 0
- pyridoxal 5'-phosphate biosynthesis II: 1, 0

Biomass reaction biomass: 0.00719528 Calomide + 0.0251172 Phosphatidylglycerol dioctadecanoyl + 0.00719528 Sulfate + 0.0251172 phosphatidylethanolamine dioctadecanoyl + 0.0251172 Stearoylcardiolipin (B. subtilis) + 0.00309563 tcam + 0.00719528 Ca2+ + 0.00719528 Cl- + 0.0116907 dGTP + 0.00719528 S-Adenosyl-L-methionine + 0.409331 Glycine + 0.176189 L-Phenylalanine + RNA transcription + Protein biosynthesis + 0.00719528 Siroheme + 0.161028 L-Proline + 0.00719528 Mn2+ + 0.00719528 Tetrahydrofolate + 0.00719528 FAD + 0.0544956 L-Tryptophan + 0.0151845 TTP + 0.0424026 GTP + 0.00309563 glycerol teichoic acid (n=45), linked, unsubstituted + 0.11104 L-Tyrosine + 0.186842 L-Threonine + 0.00309563 Stearoyllipoteichoic acid (n=24), linked, unsubstituted + 0.267561 L-Alanine + 0.0261242 CTP + 0.00309563 Stearoyllipoteichoic acid (n=24), linked, glucose substituted + 0.261005 L-Glutamine + 41.2914 ATP + 0.00719528 NADP + 0.056954 L-Cysteine + 0.00719528 Fe2+ + 0.00719528 BIOT + 0.193398 L-Arginine + 0.00719528 Heme + 0.00719528 Putrescine + 0.34746 L-Leucine + 0.00719528 UDP-N-acetylglucosamine + 0.00719528 CoA + 0.00719528 ACP + 0.00719528 Spermidine + 0.00309563 Stearoyllipoteichoic acid (n=24), linked, N-acetyl-D-glucosamine + 0.148326 L-Aspartate + 0.00719528 TPP + 0.00309563 glycerol teichoic acid (n=45), linked, D-ala substituted + 0.00719528 Mg + 0.00309563 Bactoprenyl diphosphate + 0.00719528 NAD + DNA replication + 0.261005 L-Glutamate + 0.00309563 Peptidoglycan polymer (n subunits) + 0.0151845 dATP + 0.00719528 FMN + 0.00719528 K+ + 0.216753 L-Serine + 0.00719528 GSH + 0.00719528 Zn2+ + 0.00719528 Menaquinone 8 + 0.307716 L-Valine + 0.148326 L-Asparagine + 41.257 H+ + 0.00309563 Stearoyllipoteichoic acid (n=24), linked, D-alanine substituted + 0.0819482 L-Histidine + 0.113498 L-Methionine + 0.0116907 dCTP + 0.00719528 Riboflavin + 0.270429 L-Isoleucine + 0.0282247 UTP + 0.00719528 5-Methyltetrahydrofolate + 0.00719528 fe3 + 0.323695 L-Lysine + 0.00719528 10-Formyltetrahydrofolate + 0.00309563 glycerol teichoic acid (n=45), linked, glucose substituted + 0.00719528 Ubiquinone-8 + 0.00719528 Co2+ + 0.00719528 Cu2+ + 0.00719528 Pyridoxal phosphate + 0.00719528 2-Demethylmenaquinone 8 => 0.00719528 Cobinamide + 0.00719528 Dimethylbenzimidazole + Biomass + 41.2498 Phosphate + 0.00719528 apo-ACP + 41.257 ADP + 0.0123825 Peptidoglycan polymer (n-1 subunits) + 45.354 H2O + 0.184897 PPi